Pathway: Benzoate degradation - Rahnella aquatilis HX2
KEGG pathway raa00362
Organism: Rahnella aquatilis HX2 (Prokaryotes > Bacteria > Enterobacteria > Rahnella)
Derived from the reference map by orthology, which does not show that the pathway is active here.
Class: Metabolism > Xenobiotics biodegradation and metabolism

Reactions:
2-Oxo-2,3-dihydrofuran-5-acetate => 3-Oxoadipate. 2-Oxo-2,3-dihydrofuran-5-acetate + H2O <=> 3-Oxoadipate (R02991, EC 3.1.1.24). Catalysed by 3-oxoadipate enol-lactonase: Q7S_09150.
2-Hydroxymuconate <=> gamma-Oxalocrotonate (R03966, EC 5.3.2.6). Catalysed by 4-oxalocrotonate tautomerase: Q7S_00555, Q7S_00775.
3-Oxoadipyl-CoA => Succinyl-CoA + Acetyl-CoA. Succinyl-CoA + Acetyl-CoA <=> CoA + 3-Oxoadipyl-CoA (R00829, EC 2.3.1.16). Catalysed by acetyl-CoA acyltransferase: fadA (Q7S_21085), fadI (Q7S_05770).
2-Carboxy-2,5-dihydro-5-oxofuran-2-acetate <=> 2-Oxo-2,3-dihydrofuran-5-acetate. 2-Carboxy-2,5-dihydro-5-oxofuran-2-acetate <=> 2-Oxo-2,3-dihydrofuran-5-acetate + CO2 (R03470, EC 4.1.1.44). Catalysed by 4-carboxymuconolactone decarboxylase: Q7S_05625.
Parapyruvate => Pyruvate. Parapyruvate <=> 2 Pyruvate (R00008, EC 4.1.3.17). Catalysed by 4-hydroxy-4-methyl-2-oxoglutarate aldolase: Q7S_13290.
3-Hydroxypimeloyl-CoA => 3-Oxopimeloyl-CoA. 3-Hydroxypimeloyl-CoA + NAD+ <=> 3-Oxopimeloyl-CoA + NADH + H+ (R05305, EC 1.1.1.35). Catalysed by 3-hydroxyacyl-CoA dehydrogenase / enoyl-CoA hydratase / 3-hydroxybutyryl-CoA epimerase: fadJ (Q7S_05775); 3-hydroxyacyl-CoA dehydrogenase / enoyl-CoA hydratase / 3-hydroxybutyryl-CoA epimerase / enoyl-CoA isomerase: fadB (Q7S_21080).
3-Oxopimeloyl-CoA => Glutaryl-CoA. 3-Oxopimeloyl-CoA + CoA <=> Glutaryl-CoA + Acetyl-CoA (R05586, EC 2.3.1.16). Catalysed by acetyl-CoA acyltransferase: fadA, fadI.
Crotonoyl-CoA => (S)-3-Hydroxybutanoyl-CoA. (S)-3-Hydroxybutanoyl-CoA <=> Crotonoyl-CoA + H2O (R03026, EC 4.2.1.17). Catalysed by 3-hydroxyacyl-CoA dehydrogenase / enoyl-CoA hydratase / 3-hydroxybutyryl-CoA epimerase: fadJ; 3-hydroxyacyl-CoA dehydrogenase / enoyl-CoA hydratase / 3-hydroxybutyryl-CoA epimerase / enoyl-CoA isomerase: fadB.
(S)-3-Hydroxybutanoyl-CoA => Acetoacetyl-CoA. (S)-3-Hydroxybutanoyl-CoA + NADP+ <=> Acetoacetyl-CoA + NADPH + H+ (R01976, EC 1.1.1.157). Catalysed by 3-hydroxybutyryl-CoA dehydrogenase: Q7S_11940.
Acetoacetyl-CoA => Acetyl-CoA. 2 Acetyl-CoA <=> CoA + Acetoacetyl-CoA (R00238, EC 2.3.1.16). Catalysed by acetyl-CoA acyltransferase: fadA, fadI.
(1E)-4-Oxobut-1-ene-1,2,4-tricarboxylate => 4-Carboxy-4-hydroxy-2-oxoadipate. 4-Carboxy-4-hydroxy-2-oxoadipate <=> (1E)-4-Oxobut-1-ene-1,2,4-tricarboxylate + H2O (R04478, EC 4.2.1.83). Catalysed by 4-oxalomesaconate hydratase: Q7S_13285.
4-Carboxy-4-hydroxy-2-oxoadipate <=> Oxaloacetate + Pyruvate (R00350, EC 4.1.3.17). Catalysed by 4-hydroxy-4-methyl-2-oxoglutarate aldolase: Q7S_13290.
(1E)-4-Oxobut-1-ene-1,2,4-tricarboxylate <=> (1E,3E)-4-Hydroxybuta-1,3-diene-1,2,4-tricarboxylate (R07839, EC 5.3.2.8). Catalysed by 4-oxalomesaconate tautomerase: Q7S_13295.
